Tryptophan metabolism in Legionella pneumophila subsp. pneumophila ATCC 43290
Subsystem of Path2Models BMID000000141784, a genome-scale metabolic model of Legionella pneumophila subsp. pneumophila ATCC 43290. It holds 12 reactions and 15 genes.
The model assigns no subsystems; reactions are grouped by the KEGG pathway of their KEGG reaction, so a group may be only a fragment of its pathway. Arrows are two-way because the pipeline did not curate directions.

1. (S)-3-Hydroxybutanoyl-CoA hydro-lyase, EC 4.2.1.-, 4.2.1.116, 4.2.1.17, 4.2.1.55
   H2O + crotonoyl-CoA(4-) ⇌ (S)-3-hydroxybutanoyl-CoA(4-)  (intracellular)
   Genes: lp12_1534 or lp12_0891

2. (S)-3-Hydroxybutanoyl-CoA:NAD+ oxidoreductase, EC 1.1.1.157, 1.1.1.211, 1.1.1.35
   H(+) + NADH(2-) + acetoacetyl-CoA(4-) ⇌ (S)-3-hydroxybutanoyl-CoA(4-) + NAD(+)  (intracellular)
   Genes: lp12_1290 or lp12_1534 or lp12_1881

3. 2-oxoadipate dehydrogenase complex, EC 1.2.1.52, 1.2.4.2, 1.8.1.4, 2.3.1.61
   CoA + 2-oxoadipate(2-) + NAD(+) ⇌ NADH(2-) + CO(2) + glutaryl-CoA(5-)  (intracellular)
   Genes: lp12_0537

4. Glutaryl-CoA:(acceptor) 2,3-oxidoreductase (decarboxylating), EC 1.3.8.6, 1.3.99.7
   CO(2) + crotonoyl-CoA(4-) + a reduced electron-transfer flavoprotein ⇌ Electron-transferring flavoprotein + glutaryl-CoA(5-)  (intracellular)
   Genes: lp12_2573

5. 3-(indol-3-yl)pyruvate carboxy-lyase [(2-indol-3-yl)acetaldehyde-forming], EC 4.1.1.43, 4.1.1.74
   H(+) + 3-(indol-3-yl)pyruvate ⇌ CO(2) + indole-3-acetaldehyde  (intracellular)
   Genes: lp12_1135

6. Indole-3-acetaldehyde:NAD+ oxidoreductase, EC 1.2.1.3
   H2O + indole-3-acetaldehyde + NAD(+) ⇌ 2 H(+) + NADH(2-) + indole-3-acetate  (intracellular)
   Genes: lp12_1289

7. Indole-3-acetamide amidohydrolase, EC 3.5.1.4
   H2O + indole-3-acetamide ⇌ NH4(+) + indole-3-acetate  (intracellular)
   Genes: lp12_2348 or lp12_2842

8. 5-Hydroxyindoleacetaldehyde:NAD+ oxidoreductase, EC 1.2.1.3
   2 H(+) + NADH(2-) + (5-hydroxyindol-3-yl)acetate ⇌ (5-hydroxyindol-3-yl)acetaldehyde + H2O + NAD(+)  (intracellular)
   Genes: lp12_1289

9. 5-hydroxyindoleacetaldehyde:oxygen oxidoreductase, EC 1.2.3.1
   H(+) + (5-hydroxyindol-3-yl)acetate + hydrogen peroxide ⇌ (5-hydroxyindol-3-yl)acetaldehyde + H2O + dioxygen  (intracellular)
   Genes: lp12_1289

10. L-Kynurenine,NADPH:oxygen oxidoreductase (3-hydroxylating), EC 1.14.13.9
   H2O + NADP(+) + 3-hydroxy-L-kynurenine zwitterion ⇌ H(+) + L-kynurenine zwitterion + dioxygen + NADPH  (intracellular)
   Genes: lp12_0913

11. R02670, EC 1.11.1.21, 1.11.1.6
   2 H(+) + 2 hydrogen peroxide + 2 superoxide + Cinnavalininate ⇌ 2 3-hydroxyanthranilate + 4 dioxygen  (intracellular)
   Genes: lp12_0196 or lp12_2382

12. Acetyl-CoA:acetyl-CoA C-acetyltransferase, EC 2.3.1.16, 2.3.1.9
   CoA + acetoacetyl-CoA(4-) ⇌ 2 acetyl-CoA(4-)  (intracellular)
   Genes: lp12_1535 or lp12_1764

Genes: lp12_1290, lp12_1534, lp12_1881, lp12_0891, lp12_1535, lp12_1764, lp12_2573, lp12_1135, lp12_0537, lp12_0913, lp12_1289, lp12_2348, lp12_2842, lp12_0196, lp12_2382